One subsystem of AGORA2 Blautia nov ERR2230110, a genome-scale metabolic model of Blautia nov ERR2230110, version 2.01: 5 reactions and 11 genes.

reaction | equation | compartment | EC | gene rule | PMID
glutamate racemase | D-Glutamate <=> L-glutamate | cytosol | 5.1.1.3 | ERR2230110.contigs.RAST.CDS.1122 | -
Glutamine Synthetase | ATP + L-glutamate + Ammonium => ADP + L-glutamine + H+ + phosphate | cytosol | 6.3.1.2 | (ERR2230110.contigs.RAST.CDS.151 or ERR2230110.contigs.RAST.CDS.1723) or ERR2230110.contigs.RAST.CDS.156 | -
glutaminase | L-glutamine + H2O => L-glutamate + Ammonium | cytosol | 1.4.1.13, 1.4.7.1, 3.5.1.2, 3.5.1.38, 4.3.3.6, 6.3.4.2, 6.3.5.2, 6.3.5.4, 6.3.5.5 | ERR2230110.contigs.RAST.CDS.1594 | -
glutamate dehydrogenase (NADP) | L-glutamate + H2O + NADP+ <=> 2-Oxoglutarate + H+ + NADPH + Ammonium | cytosol | 1.4.1.4 | ERR2230110.contigs.RAST.CDS.2862 | -
L-Glutamate:NADP+ oxidoreductase (transaminating) | 2 L-glutamate + NADP+ <=> 2-Oxoglutarate + L-glutamine + H+ + NADPH | cytosol | 1.4.1.13 | (ERR2230110.contigs.RAST.CDS.2127 or ERR2230110.contigs.RAST.CDS.155) and (ERR2230110.contigs.RAST.CDS.1305 or ERR2230110.contigs.RAST.CDS.154 or ERR2230110.contigs.RAST.CDS.1912) | -

Subsystem: Glutamate metabolism